Path2Models BMID000000141187: Arachidonic acid metabolism
Organism: Synechococcus sp. (strain CC9902)
3 reactions and 3 genes.
The model assigns no subsystems; reactions are grouped by the KEGG pathway of their KEGG reaction, so a group may be only a fragment of its pathway. Arrows are two-way because the pipeline did not curate directions.

1. Glutathione: 15-HPETE oxidoreductase, EC 1.11.1.9
   15(S)-HPETE(1-) + 2 glutathione <=> glutathione disulfide(2-) + H2O + 15(S)-HETE(1-)  (intracellular)
   Genes: Syncc9902_0137
   KEGG R07035

2. Glutathione: 5-HPETE oxidoreductase, EC 1.11.1.9
   2 glutathione + 5(S)-HPTE <=> glutathione disulfide(2-) + H2O + 5-hydroxy-6E,8Z,11Z,14Z-icosatetraenoate  (intracellular)
   Genes: Syncc9902_0137
   KEGG R07034

3. (5-Glutamyl)-peptide:amino-acid 5-glutamyltransferase, EC 2.3.2.2
   H(+) + an L-amino acid + leukotriene C4 <=> 5-L-glutamyl amino acid + leukotriene D4  (intracellular)
   Genes: Syncc9902_0798 or MetaCyc_GJCI_808_MONOMER
   KEGG R03867